# Cardiolipin Biosynthesis CL(10:0/12:0/21:0/21:0) (SMP0598479)

Organism: Rattus norvegicus
Category: Metabolite Pathway / Metabolic
Propagated by homology from SMP0176645

## Description
Cardiolipin (CL) is an important component of the inner mitochondrial membrane where it constitutes about 20% of the total lipid composition. It is essential for the optimal function of numerous enzymes that are involved in mitochondrial energy metabolism (Wikipedia). Cardiolipin biosynthesis occurs mainly in the mitochondria, but there also exists an alternative synthesis route for CDP-diacylglycerol that takes place in the endoplasmic reticulum. This second route may supplement this pathway. All membrane-localized enzymes are coloured dark green in the image. First, dihydroxyacetone phosphate (or glycerone phosphate) from glycolysis is used by the cytosolic enzyme glycerol-3-phosphate dehydrogenase [NAD(+)] to synthesize sn-glycerol 3-phosphate. Second, the mitochondrial outer membrane enzyme glycerol-3-phosphate acyltransferase esterifies an acyl-group to the sn-1 position of sn-glycerol 3-phosphate to form 1-acyl-sn-glycerol 3-phosphate (lysophosphatidic acid or LPA). Third, the enzyme 1-acyl-sn-glycerol-3-phosphate acyltransferase converts LPA into phosphatidic acid (PA or 1,2-diacyl-sn-glycerol 3-phosphate) by esterifying an acyl-group to the sn-2 position of the glycerol backbone. PA is then transferred to the inner mitochondrial membrane to continue cardiolipin synthesis. Fourth, magnesium-dependent phosphatidate cytidylyltransferase catalyzes the conversion of PA into CDP-diacylglycerol. Fifth, CDP-diacylglycerol--glycerol-3-phosphate 3-phosphatidyltransferase synthesizes phosphatidylglycerophosphate (PGP). Sixth, phosphatidylglycerophosphatase and protein-tyrosine phosphatase dephosphorylates PGP to form phosphatidylglycerol (PG). Last, cardiolipin synthase catalyzes the synthesis of cardiolipin by transferring a phosphatidyl group from a second CDP-diacylglycerol to PG. It requires a divalent metal cation cofactor.

## References
PMID 15057822, PMID 22673903, PMID 15489334, PMID 15632090